1163741.3 (emmamglass/PATHGENN): Biotin metabolism
Organism: Helicobacter pylori Shi169
6 reactions and 5 genes.
The model file names no subsystems; reactions are grouped by the subsystem or pathway that their identifiers have in BiGG, VMH, KEGG or MetaCyc, so a group may be only a fragment of its pathway.
The model names genes by KEGG entries, such as hhq:HPSH169_03085. These are probably homologs, not this organism's own genes.

1. 6-Carboxyhexanoyl-Coa:L-Alanine C-Carboxyhexanoyltransferase (Decarboxylating) (rxn02297_c), EC 2.3.1.47
   Pimeloyl-CoA + L-Alanine + H+ ⇌ 8-Amino-7-oxononanoate + CoA + CO2  (cytosol)
   Genes: hhq:HPSH169_03085

2. 7,8-diaminonanoate transaminase (rxn27779_c), EC 2.6.1.62
   S-Adenosyl-L-methionine + 8-Amino-7-oxononanoate ⇌ 7-8-Diaminononanoate + S-Adenosyl-4-methylthio-2-oxobutanoate  (cytosol)
   Genes: hhq:HPSH169_04980

3. 7,8-Diaminononanoate:carbon-dioxide cyclo-ligase (rxn27785_c), EC 6.3.3.3
   ATP + CO2 + 7-8-Diaminononanoate → Dethiobiotin + ADP + Phosphate + 3 H+  (cytosol)
   Genes: hhp:HPSH112_00140

4. S-Adenosyl-L-Methionine:Malonyl-Coa O-Methyltransferase (rxn16385_c), EC 2.1.1.197
   S-Adenosyl-L-methionine + Malonyl-CoA ⇌ Malonyl-CoA methyl ester + S-Adenosyl-homocysteine  (cytosol)
   Genes: hhq:HPSH169_06240

5. Biotin:CoA ligase (AMP-forming) (rxn00792_c), EC 6.2.1.11, 6.3.4.10, 6.3.4.11
   BIOT + ATP → Biotinyl-5-AMP + PPi  (cytosol)
   Genes: hhq:HPSH169_05635

6. Biotinyl-5'-AMP:apo-[carboxylase] ligase (AMP-forming) (rxn06864_c), EC 6.3.4.10, 6.3.4.11, 6.3.4.15
   Apo-[carboxylase] + Biotinyl-5-AMP ⇌ AMP + 2 H+ + Holo-[carboxylase]  (cytosol)
   Genes: hhq:HPSH169_05635